One subsystem of Mus musculus (SchroederLabWSU/ecMMU1868-TPS), a genome-scale metabolic model of Mus musculus: 2643 reactions and 291 genes (part 11 of 15).

- Arginyl-Seryl-Serine [extracellular] + H+ [extracellular] <-> Arginyl-Seryl-Serine [cytoplasm] + H+ [cytoplasm]. Transport of ArgSerSer, Extracellular, encoded by Slc15a1 or Slc15a2.
- Argtyrval [extracellular] + H+ [extracellular] <-> Argtyrval [cytoplasm] + H+ [cytoplasm]. Transport of ArgtyrVal, Extracellular, encoded by Slc15a1 or Slc15a2.
- Arginyl-Valyl-Cysteine [extracellular] + H+ [extracellular] <-> Arginyl-Valyl-Cysteine [cytoplasm] + H+ [cytoplasm]. Transport of ArgValCys, Extracellular, encoded by Slc15a1 or Slc15a2.
- Arginyl-Valyl-Tryptophan [extracellular] + H+ [extracellular] <-> Arginyl-Valyl-Tryptophan [cytoplasm] + H+ [cytoplasm]. Transport of ArgValTrp, Extracellular, encoded by Slc15a1 or Slc15a2.
- Asparaginyl-Asparaginyl-Arginine [extracellular] + H+ [extracellular] <-> Asparaginyl-Asparaginyl-Arginine [cytoplasm] + H+ [cytoplasm]. Transport of AsnAsnArg, Extracellular, encoded by Slc15a1 or Slc15a2.
- Asparaginyl-Cysteinyl-Cysteine [extracellular] + H+ [extracellular] <-> Asparaginyl-Cysteinyl-Cysteine [cytoplasm] + H+ [cytoplasm]. Transport of AsnCysCys, Extracellular, encoded by Slc15a1 or Slc15a2.
- Asparaginyl-Methionyl-Proline [extracellular] + H+ [extracellular] <-> Asparaginyl-Methionyl-Proline [cytoplasm] + H+ [cytoplasm]. Transport of AsnMetPro, Extracellular, encoded by Slc15a1 or Slc15a2.
- Asparaginyl-Phenylalanyl-Aspartate [extracellular] + H+ [extracellular] <-> Asparaginyl-Phenylalanyl-Aspartate [cytoplasm] + H+ [cytoplasm]. Transport of AsnPheAsp, Extracellular, encoded by Slc15a1 or Slc15a2.
- Asparaginyl-Phenylalanyl-Cysteine [extracellular] + H+ [extracellular] <-> Asparaginyl-Phenylalanyl-Cysteine [cytoplasm] + H+ [cytoplasm]. Transport of AsnPheCys, Extracellular, encoded by Slc15a1 or Slc15a2.
- Asparaginyl-Tyrosyl-Glycine [extracellular] + H+ [extracellular] <-> Asparaginyl-Tyrosyl-Glycine [cytoplasm] + H+ [cytoplasm]. Transport of AsntyrGly, Extracellular, encoded by Slc15a1 or Slc15a2.
- Asparaginyl-Tyrosyl-Phenylalanine [extracellular] + H+ [extracellular] <-> Asparaginyl-Tyrosyl-Phenylalanine [cytoplasm] + H+ [cytoplasm]. Transport of AsntyrPhe, Extracellular, encoded by Slc15a1 or Slc15a2.
- Asparaginyl-Tyrosyl-Threonine [extracellular] + H+ [extracellular] <-> Asparaginyl-Tyrosyl-Threonine [cytoplasm] + H+ [cytoplasm]. Transport of AsntyrThr, Extracellular, encoded by Slc15a1 or Slc15a2.
- Asparaginyl-Alanyl-Arginine [extracellular] + H+ [extracellular] <-> Asparaginyl-Alanyl-Arginine [cytoplasm] + H+ [cytoplasm]. Transport of AspAlaArg, Extracellular, encoded by Slc15a1 or Slc15a2.
- Aspartyl-Asparaginyl-Glutamate [extracellular] + H+ [extracellular] <-> Aspartyl-Asparaginyl-Glutamate [cytoplasm] + H+ [cytoplasm]. Transport of AspAsnGlu, Extracellular, encoded by Slc15a1 or Slc15a2.
- Aspartyl-Glutamate [extracellular] + H+ [extracellular] <-> Aspartyl-Glutamate [cytoplasm] + H+ [cytoplasm]. Transport of AspGlu, Extracellular, encoded by Slc15a1 or Slc15a2.
- Aspartyl-Glutamyl-Proline [extracellular] + H+ [extracellular] <-> Aspartyl-Glutamyl-Proline [cytoplasm] + H+ [cytoplasm]. Transport of AspGluPro, Extracellular, encoded by Slc15a1 or Slc15a2.
- Aspartyl-Glutamyl-Tryptophan [extracellular] + H+ [extracellular] <-> Aspartyl-Glutamyl-Tryptophan [cytoplasm] + H+ [cytoplasm]. Transport of AspGluTrp, Extracellular, encoded by Slc15a1 or Slc15a2.
- Aspartyl-Histidyl-Cysteine [extracellular] + H+ [extracellular] <-> Aspartyl-Histidyl-Cysteine [cytoplasm] + H+ [cytoplasm]. Transport of AspHisCys, Extracellular, encoded by Slc15a1 or Slc15a2.
- Aspartyl-Histidyl-Proline [extracellular] + H+ [extracellular] <-> Aspartyl-Histidyl-Proline [cytoplasm] + H+ [cytoplasm]. Transport of AspHisPro, Extracellular, encoded by Slc15a1 or Slc15a2.
- Aspartyl-Lysyl-Glutamate [extracellular] + H+ [extracellular] <-> Aspartyl-Lysyl-Glutamate [cytoplasm] + H+ [cytoplasm]. Transport of AspLysGlu, Extracellular, encoded by Slc15a1 or Slc15a2.
- Aspartyl-Lysyl-Histidine [extracellular] + H+ [extracellular] <-> Aspartyl-Lysyl-Histidine [cytoplasm] + H+ [cytoplasm]. Transport of AspLysHis, Extracellular, encoded by Slc15a1 or Slc15a2.
- Aspartyl-Methionyl-Aspartate [extracellular] + H+ [extracellular] <-> Aspartyl-Methionyl-Aspartate [cytoplasm] + H+ [cytoplasm]. Transport of AspMetAsp, Extracellular, encoded by Slc15a1 or Slc15a2.
- Aspartyl-Prolyl-Lysine [extracellular] + H+ [extracellular] <-> Aspartyl-Prolyl-Lysine [cytoplasm] + H+ [cytoplasm]. Transport of AspProLys, Extracellular, encoded by Slc15a1 or Slc15a2.
- Aspartyl-Valyl-Asparagine [extracellular] + H+ [extracellular] <-> Aspartyl-Valyl-Asparagine [cytoplasm] + H+ [cytoplasm]. Transport of AspValAsn, Extracellular, encoded by Slc15a1 or Slc15a2.
- Cystyl-Asparaginyl-Methionine [extracellular] + H+ [extracellular] <-> Cystyl-Asparaginyl-Methionine [cytoplasm] + H+ [cytoplasm]. Transport of CysAsnMet, Extracellular, encoded by Slc15a1 or Slc15a2.
- Cystyl-Aspartyl-Phenylalanine [extracellular] + H+ [extracellular] <-> Cystyl-Aspartyl-Phenylalanine [cytoplasm] + H+ [cytoplasm]. Transport of CysAspPhe, Extracellular, encoded by Slc15a1 or Slc15a2.
- Cystyl-Cysteine [extracellular] + H+ [extracellular] <-> Cystyl-Cysteine [cytoplasm] + H+ [cytoplasm]. Transport of CysCys, Extracellular, encoded by Slc15a1 or Slc15a2.
- Cystyl-Glutaminyl-Methionine [extracellular] + H+ [extracellular] <-> Cystyl-Glutaminyl-Methionine [cytoplasm] + H+ [cytoplasm]. Transport of CysGlnMet, Extracellular, encoded by Slc15a1 or Slc15a2.
- Cystyl-Glutamyl-Histidine [extracellular] + H+ [extracellular] <-> Cystyl-Glutamyl-Histidine [cytoplasm] + H+ [cytoplasm]. Transport of CysGluHis, Extracellular, encoded by Slc15a1 or Slc15a2.
- Cystyl-Glutamyl-Tryptophan [extracellular] + H+ [extracellular] <-> Cystyl-Glutamyl-Tryptophan [cytoplasm] + H+ [cytoplasm]. Transport of CysGluTrp, Extracellular, encoded by Slc15a1 or Slc15a2.
- Cystyl-Leucyl-Threonine [extracellular] + H+ [extracellular] <-> Cystyl-Leucyl-Threonine [cytoplasm] + H+ [cytoplasm]. Transport of CysLeuThr, Extracellular, encoded by Slc15a1 or Slc15a2.
- Cystyl-Seryl-Methionine [extracellular] + H+ [extracellular] <-> Cystyl-Seryl-Methionine [cytoplasm] + H+ [cytoplasm]. Transport of CysSerMet, Extracellular, encoded by Slc15a1 or Slc15a2.
- Cystyl-Tyrosyl-Asparagine [extracellular] + H+ [extracellular] <-> Cystyl-Tyrosyl-Asparagine [cytoplasm] + H+ [cytoplasm]. Transport of CystyrAsn, Extracellular, encoded by Slc15a1 or Slc15a2.
- Glutaminyl-Asparaginyl-Glutamine [extracellular] + H+ [extracellular] <-> Glutaminyl-Asparaginyl-Glutamine [cytoplasm] + H+ [cytoplasm]. Transport of GlnAsnGln, Extracellular, encoded by Slc15a1 or Slc15a2.
- Glutaminyl-Histidyl-Histidine [extracellular] + H+ [extracellular] <-> Glutaminyl-Histidyl-Histidine [cytoplasm] + H+ [cytoplasm]. Transport of GlnHisHis, Extracellular, encoded by Slc15a1 or Slc15a2.
- Glutaminyl-Histidyl-Lysine [extracellular] + H+ [extracellular] <-> Glutaminyl-Histidyl-Lysine [cytoplasm] + H+ [cytoplasm]. Transport of GlnHisLys, Extracellular, encoded by Slc15a1 or Slc15a2.
- Glutaminyl-Lysyl-Lysine [extracellular] + H+ [extracellular] <-> Glutaminyl-Lysyl-Lysine [cytoplasm] + H+ [cytoplasm]. Transport of GlnLysLys, Extracellular, encoded by Slc15a1 or Slc15a2.
- Glutaminyl-Lysyl-Tryptophan [extracellular] + H+ [extracellular] <-> Glutaminyl-Lysyl-Tryptophan [cytoplasm] + H+ [cytoplasm]. Transport of GlnLysTrp, Extracellular, encoded by Slc15a1 or Slc15a2.
- Glutaminyl-Prolyl-Glutamate [extracellular] + H+ [extracellular] <-> Glutaminyl-Prolyl-Glutamate [cytoplasm] + H+ [cytoplasm]. Transport of GlnProGlu, Extracellular, encoded by Slc15a1 or Slc15a2.
- Glutaminyl-Tryptophanyl-Glutamate [extracellular] + H+ [extracellular] <-> Glutaminyl-Tryptophanyl-Glutamate [cytoplasm] + H+ [cytoplasm]. Transport of GlnTrpGlu, Extracellular, encoded by Slc15a1 or Slc15a2.
- Glutaminyl-Tyrosyl-Leucine [extracellular] + H+ [extracellular] <-> Glutaminyl-Tyrosyl-Leucine [cytoplasm] + H+ [cytoplasm]. Transport of GlntyrLeu, Extracellular, encoded by Slc15a1 or Slc15a2.
- Glutaminyl-Arginyl-Leucine [extracellular] + H+ [extracellular] <-> Glutaminyl-Arginyl-Leucine [cytoplasm] + H+ [cytoplasm]. Transport of GluArgLeu, Extracellular, encoded by Slc15a1 or Slc15a2.
- Glutaminyl-Asparaginyl-Leucine [extracellular] + H+ [extracellular] <-> Glutaminyl-Asparaginyl-Leucine [cytoplasm] + H+ [cytoplasm]. Transport of GluAsnLeu, Extracellular, encoded by Slc15a1 or Slc15a2.
- Glutamyl-Glutamate [extracellular] + H+ [extracellular] <-> Glutamyl-Glutamate [cytoplasm] + H+ [cytoplasm]. Transport of GluGlu, Extracellular, encoded by Slc15a1 or Slc15a2.
- Glutamyl-Isoleucyl-Lysine [extracellular] + H+ [extracellular] <-> Glutamyl-Isoleucyl-Lysine [cytoplasm] + H+ [cytoplasm]. Transport of GluIleLys, Extracellular, encoded by Slc15a1 or Slc15a2.
- Glutamyl-Leucine [extracellular] + H+ [extracellular] <-> Glutamyl-Leucine [cytoplasm] + H+ [cytoplasm]. Transport of GluLeu, Extracellular, encoded by Slc15a1 or Slc15a2.
- Glutamyl-Methionine [extracellular] + H+ [extracellular] <-> Glutamyl-Methionine [cytoplasm] + H+ [cytoplasm]. Transport of GluMet, Extracellular, encoded by Slc15a1 or Slc15a2.
- Glutamyl-Methioninyl-Histidine [extracellular] + H+ [extracellular] <-> Glutamyl-Methioninyl-Histidine [cytoplasm] + H+ [cytoplasm]. Transport of GluMetHis, Extracellular, encoded by Slc15a1 or Slc15a2.
- Glutamyl-Threonine [extracellular] + H+ [extracellular] <-> Glutamyl-Threonine [cytoplasm] + H+ [cytoplasm]. Transport of GluThr, Extracellular, encoded by Slc15a1 or Slc15a2.
- Glutamyl-Threonyl-Lysine [extracellular] + H+ [extracellular] <-> Glutamyl-Threonyl-Lysine [cytoplasm] + H+ [cytoplasm]. Transport of GluThrLys, Extracellular, encoded by Slc15a1 or Slc15a2.
- Glutamyl-Tryptophanyl-Alanine [extracellular] + H+ [extracellular] <-> Glutamyl-Tryptophanyl-Alanine [cytoplasm] + H+ [cytoplasm]. Transport of GluTrpAla, Extracellular, encoded by Slc15a1 or Slc15a2.
- Glycyl-Histidyl-Asparagine [extracellular] + H+ [extracellular] <-> Glycyl-Histidyl-Asparagine [cytoplasm] + H+ [cytoplasm]. Transport of GlyHisAsn, Extracellular, encoded by Slc15a1 or Slc15a2.
- Glycyl-Histidyl-Lysine [extracellular] + H+ [extracellular] <-> Glycyl-Histidyl-Lysine [cytoplasm] + H+ [cytoplasm]. Transport of GlyHisLys, Extracellular, encoded by Slc15a1 or Slc15a2.
- Glycyl-Lysyl-Cysteine [extracellular] + H+ [extracellular] <-> Glycyl-Lysyl-Cysteine [cytoplasm] + H+ [cytoplasm]. Transport of GlyLysCys, Extracellular, encoded by Slc15a1 or Slc15a2.
- Glycyl-Lysyl-Phenylalanine [extracellular] + H+ [extracellular] <-> Glycyl-Lysyl-Phenylalanine [cytoplasm] + H+ [cytoplasm]. Transport of GlyLysPhe, Extracellular, encoded by Slc15a1 or Slc15a2.
- Glycyl-Tyrosyl-Lysine [extracellular] + H+ [extracellular] <-> Glycyl-Tyrosyl-Lysine [cytoplasm] + H+ [cytoplasm]. Transport of GlytyrLys, Extracellular, encoded by Slc15a1 or Slc15a2.
- Glycyl-Valyl-Histidine [extracellular] + H+ [extracellular] <-> Glycyl-Valyl-Histidine [cytoplasm] + H+ [cytoplasm]. Transport of GlyValHis, Extracellular, encoded by Slc15a1 or Slc15a2.
- H+ [extracellular] + Histidyl-Arginyl-Cysteine [extracellular] <-> H+ [cytoplasm] + Histidyl-Arginyl-Cysteine [cytoplasm]. Transport of HisArgCys, Extracellular, encoded by Slc15a1 or Slc15a2.
- H+ [extracellular] + Histidyl-Arginyl-Serine [extracellular] <-> H+ [cytoplasm] + Histidyl-Arginyl-Serine [cytoplasm]. Transport of HisArgSer, Extracellular, encoded by Slc15a1 or Slc15a2.
- H+ [extracellular] + Histidyl-Aspartate [extracellular] <-> H+ [cytoplasm] + Histidyl-Aspartate [cytoplasm]. Transport of HisAsp, Extracellular, encoded by Slc15a1 or Slc15a2.
- H+ [extracellular] + Histidyl-Cystyl-Cysteine [extracellular] <-> H+ [cytoplasm] + Histidyl-Cystyl-Cysteine [cytoplasm]. Transport of HisCysCys, Extracellular, encoded by Slc15a1 or Slc15a2.
- H+ [extracellular] + Histidyl-Glutaminyl-Alanine [extracellular] <-> H+ [cytoplasm] + Histidyl-Glutaminyl-Alanine [cytoplasm]. Transport of HisGlnAla, Extracellular, encoded by Slc15a1 or Slc15a2.
- H+ [extracellular] + Histidyl-Glutamate [extracellular] <-> H+ [cytoplasm] + Histidyl-Glutamate [cytoplasm]. Transport of HisGlu, Extracellular, encoded by Slc15a1 or Slc15a2.
- H+ [extracellular] + Histidyl-Glutamyl-Glutamine [extracellular] <-> H+ [cytoplasm] + Histidyl-Glutamyl-Glutamine [cytoplasm]. Transport of HisGluGln, Extracellular, encoded by Slc15a1 or Slc15a2.
- H+ [extracellular] + Histidyl-Lysyl-Lysine [extracellular] <-> H+ [cytoplasm] + Histidyl-Lysyl-Lysine [cytoplasm]. Transport of HisGlyLys, Extracellular, encoded by Slc15a1 or Slc15a2.
- H+ [extracellular] + Histidyl-Histidyl-Lysine [extracellular] <-> H+ [cytoplasm] + Histidyl-Histidyl-Lysine [cytoplasm]. Transport of HisHisLys, Extracellular, encoded by Slc15a1 or Slc15a2.
- H+ [extracellular] + Histidyl-Lysyl-Alanine [extracellular] <-> H+ [cytoplasm] + Histidyl-Lysyl-Alanine [cytoplasm]. Transport of HisLysAla, Extracellular, encoded by Slc15a1 or Slc15a2.
- H+ [extracellular] + Histidyl-Lysyl-Glutamate [extracellular] <-> H+ [cytoplasm] + Histidyl-Lysyl-Glutamate [cytoplasm]. Transport of HisLysGlu, Extracellular, encoded by Slc15a1 or Slc15a2.
- H+ [extracellular] + Histidyl-Lysyl-Isoleucine [extracellular] <-> H+ [cytoplasm] + Histidyl-Lysyl-Isoleucine [cytoplasm]. Transport of HisLysIle, Extracellular, encoded by Slc15a1 or Slc15a2.
- H+ [extracellular] + Histidyl-Lysyl-Threonine [extracellular] <-> H+ [cytoplasm] + Histidyl-Lysyl-Threonine [cytoplasm]. Transport of HisLysThr, Extracellular, encoded by Slc15a1 or Slc15a2.
- H+ [extracellular] + Histidyl-Lysyl-Valine [extracellular] <-> H+ [cytoplasm] + Histidyl-Lysyl-Valine [cytoplasm]. Transport of HisLysVal, Extracellular, encoded by Slc15a1 or Slc15a2.
- H+ [extracellular] + Histidyl-Methionine [extracellular] <-> H+ [cytoplasm] + Histidyl-Methionine [cytoplasm]. Transport of HisMet, Extracellular, encoded by Slc15a1 or Slc15a2.
- H+ [extracellular] + Histidyl-Methionyl-Glutamine [extracellular] <-> H+ [cytoplasm] + Histidyl-Methionyl-Glutamine [cytoplasm]. Transport of HisMetGln, Extracellular, encoded by Slc15a1 or Slc15a2.
- H+ [extracellular] + Histidyl-Phenylalanyl-Arginine [extracellular] <-> H+ [cytoplasm] + Histidyl-Phenylalanyl-Arginine [cytoplasm]. Transport of HisPheArg, Extracellular, encoded by Slc15a1 or Slc15a2.
- H+ [extracellular] + Histidyl-Prolyl-Lysine [extracellular] <-> H+ [cytoplasm] + Histidyl-Prolyl-Lysine [cytoplasm]. Transport of HisProLys, Extracellular, encoded by Slc15a1 or Slc15a2.
- H+ [extracellular] + Histidyl-Tryptophanyl-Histidine [extracellular] <-> H+ [cytoplasm] + Histidyl-Tryptophanyl-Histidine [cytoplasm]. Transport of HisTrpHis, Extracellular, encoded by Slc15a1 or Slc15a2.
- H+ [extracellular] + Isoleucyl-Arginyl-Isoleucine [extracellular] <-> H+ [cytoplasm] + Isoleucyl-Arginyl-Isoleucine [cytoplasm]. Transport of IleArgIle, Extracellular, encoded by Slc15a1 or Slc15a2.
- H+ [extracellular] + Isoleucyl-Asparaginyl-Histidine [extracellular] <-> H+ [cytoplasm] + Isoleucyl-Asparaginyl-Histidine [cytoplasm]. Transport of IleAsnHis, Extracellular, encoded by Slc15a1 or Slc15a2.
- H+ [extracellular] + Isolecyl-Aspartate [extracellular] <-> H+ [cytoplasm] + Isolecyl-Aspartate [cytoplasm]. Transport of IleAsp, Extracellular, encoded by Slc15a1 or Slc15a2.
- H+ [extracellular] + Isolecyl-Glutaminyl-Glutamate [extracellular] <-> H+ [cytoplasm] + Isolecyl-Glutaminyl-Glutamate [cytoplasm]. Transport of IleGlnGlu, Extracellular, encoded by Slc15a1 or Slc15a2.
- H+ [extracellular] + Isolecyl-Glycyl-Arginine [extracellular] <-> H+ [cytoplasm] + Isolecyl-Glycyl-Arginine [cytoplasm]. Transport of IleGlyArg, Extracellular, encoded by Slc15a1 or Slc15a2.
- H+ [extracellular] + Isolecyl-Prolyl-Lysine [extracellular] <-> H+ [cytoplasm] + Isolecyl-Prolyl-Lysine [cytoplasm]. Transport of IleProLys, Extracellular, encoded by Slc15a1 or Slc15a2.
- H+ [extracellular] + Isolecyl-Seryl-Arginine [extracellular] <-> H+ [cytoplasm] + Isolecyl-Seryl-Arginine [cytoplasm]. Transport of IleSerArg, Extracellular, encoded by Slc15a1 or Slc15a2.
- H+ [extracellular] + Isolecyl-Tryptophanyl-Tyrosine [extracellular] <-> H+ [cytoplasm] + Isolecyl-Tryptophanyl-Tyrosine [cytoplasm]. Transport of IleTrptyr, Extracellular, encoded by Slc15a1 or Slc15a2.
- H+ [extracellular] + Leucyl-Alanyl-Arginine [extracellular] <-> H+ [cytoplasm] + Leucyl-Alanyl-Arginine [cytoplasm]. Transport of LeuAlaArg, Extracellular, encoded by Slc15a1 or Slc15a2.
- H+ [extracellular] + Leucyl-Asparaginyl-Aspartate [extracellular] <-> H+ [cytoplasm] + Leucyl-Asparaginyl-Aspartate [cytoplasm]. Transport of LeuAsnAsp, Extracellular, encoded by Slc15a1 or Slc15a2.
- H+ [extracellular] + Leucyl-Aspartyl-Lysine [extracellular] <-> H+ [cytoplasm] + Leucyl-Aspartyl-Lysine [cytoplasm]. Transport of LeuAspLys, Extracellular, encoded by Slc15a1 or Slc15a2.
- H+ [extracellular] + Leucyl-Leucyl-Tryptophan [extracellular] <-> H+ [cytoplasm] + Leucyl-Leucyl-Tryptophan [cytoplasm]. Transport of LeuLeuTrp, Extracellular, encoded by Slc15a1 or Slc15a2.
- H+ [extracellular] + Leucyl-Proline [extracellular] <-> H+ [cytoplasm] + Leucyl-Proline [cytoplasm]. Transport of LeuPro, Extracellular, encoded by Slc15a1 or Slc15a2.
- H+ [extracellular] + Leucyl-Prolyl-Arginine [extracellular] <-> H+ [cytoplasm] + Leucyl-Prolyl-Arginine [cytoplasm]. Transport of LeuProArg, Extracellular, encoded by Slc15a1 or Slc15a2.
- H+ [extracellular] + Leucyl-Seryl-Tryptophan [extracellular] <-> H+ [cytoplasm] + Leucyl-Seryl-Tryptophan [cytoplasm]. Transport of LeuSerTrp, Extracellular, encoded by Slc15a1 or Slc15a2.
- H+ [extracellular] + Leucyl-Tryptophan [extracellular] <-> H+ [cytoplasm] + Leucyl-Tryptophan [cytoplasm]. Transport of LeuTrp, Extracellular, encoded by Slc15a1 or Slc15a2.
- H+ [extracellular] + Leucyl-Tryptophanyl-Arginine [extracellular] <-> H+ [cytoplasm] + Leucyl-Tryptophanyl-Arginine [cytoplasm]. Transport of LeuTrpArg, Extracellular, encoded by Slc15a1 or Slc15a2.
- H+ [extracellular] + Leucyl-Tyrosyl-Tyrosine [extracellular] <-> H+ [cytoplasm] + Leucyl-Tyrosyl-Tyrosine [cytoplasm]. Transport of Leutyrtyr, Extracellular, encoded by Slc15a1 or Slc15a2.
- H+ [extracellular] + Leucyl-Valine [extracellular] <-> H+ [cytoplasm] + Leucyl-Valine [cytoplasm]. Transport of LeuVal, Extracellular, encoded by Slc15a1 or Slc15a2.
- H+ [extracellular] + Lysyl-Arginyl-Leucine [extracellular] <-> H+ [cytoplasm] + Lysyl-Arginyl-Leucine [cytoplasm]. Transport of LysArgLeu, Extracellular, encoded by Slc15a1 or Slc15a2.
- H+ [extracellular] + Lysyl-Cysteinyl-Histidine [extracellular] <-> H+ [cytoplasm] + Lysyl-Cysteinyl-Histidine [cytoplasm]. Transport of LysCysHis, Extracellular, encoded by Slc15a1 or Slc15a2.
- H+ [extracellular] + Lysyl-Glutaminyl-Phenylalanine [extracellular] <-> H+ [cytoplasm] + Lysyl-Glutaminyl-Phenylalanine [cytoplasm]. Transport of LysGlnPhe, Extracellular, encoded by Slc15a1 or Slc15a2.
- H+ [extracellular] + Lysyl-Glutamyl-Glutamate [extracellular] <-> H+ [cytoplasm] + Lysyl-Glutamyl-Glutamate [cytoplasm]. Transport of LysGluGlu, Extracellular, encoded by Slc15a1 or Slc15a2.
- H+ [extracellular] + Lysyl-Lysyl-Lysine [extracellular] <-> H+ [cytoplasm] + Lysyl-Lysyl-Lysine [cytoplasm]. Transport of LysLysLys, Extracellular, encoded by Slc15a1 or Slc15a2.
- H+ [extracellular] + Lysyl-Phenylalanyl-Isoleucine [extracellular] <-> H+ [cytoplasm] + Lysyl-Phenylalanyl-Isoleucine [cytoplasm]. Transport of LysPheIle, Extracellular, encoded by Slc15a1 or Slc15a2.
- H+ [extracellular] + Lysyl-Tryptophanyl-Arginine [extracellular] <-> H+ [cytoplasm] + Lysyl-Tryptophanyl-Arginine [cytoplasm]. Transport of LysTrpArg, Extracellular, encoded by Slc15a1 or Slc15a2.
- H+ [extracellular] + Lysyl-Tyrosyl-Isoleucine [extracellular] <-> H+ [cytoplasm] + Lysyl-Tyrosyl-Isoleucine [cytoplasm]. Transport of LystyrIle, Extracellular, encoded by Slc15a1 or Slc15a2.
- H+ [extracellular] + Lysyl-Valyl-Phenylalanine [extracellular] <-> H+ [cytoplasm] + Lysyl-Valyl-Phenylalanine [cytoplasm]. Transport of LysValPhe, Extracellular, encoded by Slc15a1 or Slc15a2.
- H+ [extracellular] + Lysyl-Valyl-Tryptophan [extracellular] <-> H+ [cytoplasm] + Lysyl-Valyl-Tryptophan [cytoplasm]. Transport of LysValTrp, Extracellular, encoded by Slc15a1 or Slc15a2.
- H+ [extracellular] + Methionyl-Arginyl-Leucine [extracellular] <-> H+ [cytoplasm] + Methionyl-Arginyl-Leucine [cytoplasm]. Transport of MetArgLeu, Extracellular, encoded by Slc15a1 or Slc15a2.
- H+ [extracellular] + Methionyl-Asparaginyl-Tyrosine [extracellular] <-> H+ [cytoplasm] + Methionyl-Asparaginyl-Tyrosine [cytoplasm]. Transport of MetAsntyr, Extracellular, encoded by Slc15a1 or Slc15a2.
- H+ [extracellular] + Methionyl-Glutaminyl-Tyrosine [extracellular] <-> H+ [cytoplasm] + Methionyl-Glutaminyl-Tyrosine [cytoplasm]. Transport of MetGlntyr, Extracellular, encoded by Slc15a1 or Slc15a2.
- H+ [extracellular] + Methionyl-Glycyl-Arginine [extracellular] <-> H+ [cytoplasm] + Methionyl-Glycyl-Arginine [cytoplasm]. Transport of MetGlyArg, Extracellular, encoded by Slc15a1 or Slc15a2.
- H+ [extracellular] + Methionyl-Histidyl-Lysine [extracellular] <-> H+ [cytoplasm] + Methionyl-Histidyl-Lysine [cytoplasm]. Transport of MetHisLys, Extracellular, encoded by Slc15a1 or Slc15a2.
- H+ [extracellular] + Methionyl-Methionyl-Isoleucine [extracellular] <-> H+ [cytoplasm] + Methionyl-Methionyl-Isoleucine [cytoplasm]. Transport of MetMetIle, Extracellular, encoded by Slc15a1 or Slc15a2.
- H+ [extracellular] + Methionyl-Phenylalanyl-Arginine [extracellular] <-> H+ [cytoplasm] + Methionyl-Phenylalanyl-Arginine [cytoplasm]. Transport of MetPheArg, Extracellular, encoded by Slc15a1 or Slc15a2.
- H+ [extracellular] + Methionyl-Tryptophanyl-Phenylalanine [extracellular] <-> H+ [cytoplasm] + Methionyl-Tryptophanyl-Phenylalanine [cytoplasm]. Transport of MetTrpPhe, Extracellular, encoded by Slc15a1 or Slc15a2.
- H+ [extracellular] + Phenylalanyl-Asparaginyl-Methionine [extracellular] <-> H+ [cytoplasm] + Phenylalanyl-Asparaginyl-Methionine [cytoplasm]. Transport of PheAsnMet, Extracellular, encoded by Slc15a1 or Slc15a2.
- H+ [extracellular] + Phenylalanyl-Aspartate [extracellular] <-> H+ [cytoplasm] + Phenylalanyl-Aspartate [cytoplasm]. Transport of PheAsp, Extracellular, encoded by Slc15a1 or Slc15a2.
- H+ [extracellular] + Phenylalanyl-Glutaminyl-Phenylalanine [extracellular] <-> H+ [cytoplasm] + Phenylalanyl-Glutaminyl-Phenylalanine [cytoplasm]. Transport of PheGlnPhe, Extracellular, encoded by Slc15a1 or Slc15a2.
- H+ [extracellular] + Phenylalanyl-Leucine [extracellular] <-> H+ [cytoplasm] + Phenylalanyl-Leucine [cytoplasm]. Transport of PheLeu, Extracellular, encoded by Slc15a1 or Slc15a2.
- H+ [extracellular] + Phenylalanyl-Leucyl-Aspartate [extracellular] <-> H+ [cytoplasm] + Phenylalanyl-Leucyl-Aspartate [cytoplasm]. Transport of PheLeuAsp, Extracellular, encoded by Slc15a1 or Slc15a2.
- H+ [extracellular] + Phenylalanyl-Leucyl-Histidine [extracellular] <-> H+ [cytoplasm] + Phenylalanyl-Leucyl-Histidine [cytoplasm]. Transport of PheLeuHis, Extracellular, encoded by Slc15a1 or Slc15a2.
- H+ [extracellular] + Phenylalanyl-Lysyl-Alanine [extracellular] <-> H+ [cytoplasm] + Phenylalanyl-Lysyl-Alanine [cytoplasm]. Transport of PheLysAla, Extracellular, encoded by Slc15a1 or Slc15a2.
- H+ [extracellular] + Phenylalanyl-Lysyl-Proline [extracellular] <-> H+ [cytoplasm] + Phenylalanyl-Lysyl-Proline [cytoplasm]. Transport of PheLysPro, Extracellular, encoded by Slc15a1 or Slc15a2.
- H+ [extracellular] + Phenylalanyl-Phenylalanine [extracellular] <-> H+ [cytoplasm] + Phenylalanyl-Phenylalanine [cytoplasm]. Transport of PhePhe, Extracellular, encoded by Slc15a1 or Slc15a2.
- H+ [extracellular] + Phenylalanyl-Phenylalaninyl-Asparagine [extracellular] <-> H+ [cytoplasm] + Phenylalanyl-Phenylalaninyl-Asparagine [cytoplasm]. Transport of PhePheAsn, Extracellular, encoded by Slc15a1 or Slc15a2.
- H+ [extracellular] + Phenylalanyl-Phenylalaninyl-Threonine [extracellular] <-> H+ [cytoplasm] + Phenylalanyl-Phenylalaninyl-Threonine [cytoplasm]. Transport of PhePheThr, Extracellular, encoded by Slc15a1 or Slc15a2.
- H+ [extracellular] + Phenylalanyl-Prolyl-Arginine [extracellular] <-> H+ [cytoplasm] + Phenylalanyl-Prolyl-Arginine [cytoplasm]. Transport of PheProArg, Extracellular, encoded by Slc15a1 or Slc15a2.
- H+ [extracellular] + Phenylalanyl-Seryl-Tryptophan [extracellular] <-> H+ [cytoplasm] + Phenylalanyl-Seryl-Tryptophan [cytoplasm]. Transport of PheSerTrp, Extracellular, encoded by Slc15a1 or Slc15a2.
- H+ [extracellular] + Phenylalanyl-Threonyl-Lysine [extracellular] <-> H+ [cytoplasm] + Phenylalanyl-Threonyl-Lysine [cytoplasm]. Transport of PheThrLys, Extracellular, encoded by Slc15a1 or Slc15a2.
- H+ [extracellular] + Phenylalanyl-Tryptophanyl-Leucine [extracellular] <-> H+ [cytoplasm] + Phenylalanyl-Tryptophanyl-Leucine [cytoplasm]. Transport of PheTrpLeu, Extracellular, encoded by Slc15a1 or Slc15a2.
- H+ [extracellular] + Phenylalanyl-Tyrosine [extracellular] <-> H+ [cytoplasm] + Phenylalanyl-Tyrosine [cytoplasm]. Transport of Phetyr, Extracellular, encoded by Slc15a1 or Slc15a2.
- H+ [extracellular] + Phenylalanyl-Tyrosinyl-Glutamine [extracellular] <-> H+ [cytoplasm] + Phenylalanyl-Tyrosinyl-Glutamine [cytoplasm]. Transport of PhetyrGln, Extracellular, encoded by Slc15a1 or Slc15a2.
- H+ [extracellular] + Phenylalanyl-Tyrosinyl-Lysine [extracellular] <-> H+ [cytoplasm] + Phenylalanyl-Tyrosinyl-Lysine [cytoplasm]. Transport of PhetyrLys, Extracellular, encoded by Slc15a1 or Slc15a2.
- H+ [extracellular] + Prolyl-Arginyl-Aspartate [extracellular] <-> H+ [cytoplasm] + Prolyl-Arginyl-Aspartate [cytoplasm]. Transport of ProArgAsp, Extracellular, encoded by Slc15a1 or Slc15a2.
- H+ [extracellular] + Prolyl-Arginyl-Cysteine [extracellular] <-> H+ [cytoplasm] + Prolyl-Arginyl-Cysteine [cytoplasm]. Transport of ProArgCys, Extracellular, encoded by Slc15a1 or Slc15a2.
- H+ [extracellular] + Prolyl-Asparaginyl-Cysteine [extracellular] <-> H+ [cytoplasm] + Prolyl-Asparaginyl-Cysteine [cytoplasm]. Transport of ProAsnCys, Extracellular, encoded by Slc15a1 or Slc15a2.
- H+ [extracellular] + Prolyl-Cysteine [extracellular] <-> H+ [cytoplasm] + Prolyl-Cysteine [cytoplasm]. Transport of ProCys, Extracellular, encoded by Slc15a1 or Slc15a2.
- H+ [extracellular] + Prolyl-Glutaminyl-Proline [extracellular] <-> H+ [cytoplasm] + Prolyl-Glutaminyl-Proline [cytoplasm]. Transport of ProGlnPro, Extracellular, encoded by Slc15a1 or Slc15a2.
- H+ [extracellular] + Prolyl-Glutamatsyl-Lysine [extracellular] <-> H+ [cytoplasm] + Prolyl-Glutamatsyl-Lysine [cytoplasm]. Transport of ProGluLys, Extracellular, encoded by Slc15a1 or Slc15a2.
- H+ [extracellular] + Prolyl-Histidine [extracellular] <-> H+ [cytoplasm] + Prolyl-Histidine [cytoplasm]. Transport of ProHis, Extracellular, encoded by Slc15a1 or Slc15a2.
- H+ [extracellular] + Prolyl-Histidyl-Tyrosine [extracellular] <-> H+ [cytoplasm] + Prolyl-Histidyl-Tyrosine [cytoplasm]. Transport of ProHistyr, Extracellular, encoded by Slc15a1 or Slc15a2.
- H+ [extracellular] + Prolyl-Leucyl-Arginine [extracellular] <-> H+ [cytoplasm] + Prolyl-Leucyl-Arginine [cytoplasm]. Transport of ProLeuArg, Extracellular, encoded by Slc15a1 or Slc15a2.
- H+ [extracellular] + Prolyl-Lysyl-Proline [extracellular] <-> H+ [cytoplasm] + Prolyl-Lysyl-Proline [cytoplasm]. Transport of ProLysPro, Extracellular, encoded by Slc15a1 or Slc15a2.
- H+ [extracellular] + Prolyl-Phenylalanine [extracellular] <-> H+ [cytoplasm] + Prolyl-Phenylalanine [cytoplasm]. Transport of ProPhe, Extracellular, encoded by Slc15a1 or Slc15a2.
- H+ [extracellular] + Prolyl-Prolyl-Arginine [extracellular] <-> H+ [cytoplasm] + Prolyl-Prolyl-Arginine [cytoplasm]. Transport of ProProArg, Extracellular, encoded by Slc15a1 or Slc15a2.
- H+ [extracellular] + Prolyl-Prolyl-Proline [extracellular] <-> H+ [cytoplasm] + Prolyl-Prolyl-Proline [cytoplasm]. Transport of ProProPro, Extracellular, encoded by Slc15a1 or Slc15a2.
- H+ [extracellular] + Prolyl-Tryptophanyl-Lysine [extracellular] <-> H+ [cytoplasm] + Prolyl-Tryptophanyl-Lysine [cytoplasm]. Transport of ProTrpLys, Extracellular, encoded by Slc15a1 or Slc15a2.
- H+ [extracellular] + Prolyl-Tryptophanyl-Threonine [extracellular] <-> H+ [cytoplasm] + Prolyl-Tryptophanyl-Threonine [cytoplasm]. Transport of ProTrpThr, Extracellular, encoded by Slc15a1 or Slc15a2.
- H+ [extracellular] + Prolyl-Valyl-Glutamine [extracellular] <-> H+ [cytoplasm] + Prolyl-Valyl-Glutamine [cytoplasm]. Transport of ProValGln, Extracellular, encoded by Slc15a1 or Slc15a2.
- H+ [extracellular] + Seryl-Arginyl-Alanine [extracellular] <-> H+ [cytoplasm] + Seryl-Arginyl-Alanine [cytoplasm]. Transport of SerArgAla, Extracellular, encoded by Slc15a1 or Slc15a2.
- H+ [extracellular] + Seryl-Arginyl-Tryptophan [extracellular] <-> H+ [cytoplasm] + Seryl-Arginyl-Tryptophan [cytoplasm]. Transport of SerArgTrp, Extracellular, encoded by Slc15a1 or Slc15a2.
- H+ [extracellular] + Seryl-Cysteinyl-Arginine [extracellular] <-> H+ [cytoplasm] + Seryl-Cysteinyl-Arginine [cytoplasm]. Transport of SerCysArg, Extracellular, encoded by Slc15a1 or Slc15a2.
- H+ [extracellular] + Seryl-Glycyl-Glutamate [extracellular] <-> H+ [cytoplasm] + Seryl-Glycyl-Glutamate [cytoplasm]. Transport of SerGlyGlu, Extracellular, encoded by Slc15a1 or Slc15a2.
- H+ [extracellular] + Seryl-Lysyl-Histidine [extracellular] <-> H+ [cytoplasm] + Seryl-Lysyl-Histidine [cytoplasm]. Transport of SerLysHis, Extracellular, encoded by Slc15a1 or Slc15a2.
- H+ [extracellular] + Seryl-Phenylalanyl-Lysine [extracellular] <-> H+ [cytoplasm] + Seryl-Phenylalanyl-Lysine [cytoplasm]. Transport of SerPheLys, Extracellular, encoded by Slc15a1 or Slc15a2.
- H+ [extracellular] + Seryl-Tryptophanyl-Histidine [extracellular] <-> H+ [cytoplasm] + Seryl-Tryptophanyl-Histidine [cytoplasm]. Transport of SerTrpHis, Extracellular, encoded by Slc15a1 or Slc15a2.
- H+ [extracellular] + Threonyl-Arginyl-Tyrosine [extracellular] <-> H+ [cytoplasm] + Threonyl-Arginyl-Tyrosine [cytoplasm]. Transport of ThrArgtyr, Extracellular, encoded by Slc15a1 or Slc15a2.
- H+ [extracellular] + Threonyl-Asparaginyl-Tyrosine [extracellular] <-> H+ [cytoplasm] + Threonyl-Asparaginyl-Tyrosine [cytoplasm]. Transport of ThrAsntyr, Extracellular, encoded by Slc15a1 or Slc15a2.
- H+ [extracellular] + Threonyl-Glutaminyl-Glutamate [extracellular] <-> H+ [cytoplasm] + Threonyl-Glutaminyl-Glutamate [cytoplasm]. Transport of ThrGlnGlu, Extracellular, encoded by Slc15a1 or Slc15a2.
- H+ [extracellular] + Threonyl-Glutaminyl-Tyrosine [extracellular] <-> H+ [cytoplasm] + Threonyl-Glutaminyl-Tyrosine [cytoplasm]. Transport of ThrGlntyr, Extracellular, encoded by Slc15a1 or Slc15a2.
- H+ [extracellular] + Threonyl-Histidinyl-Histidine [extracellular] <-> H+ [cytoplasm] + Threonyl-Histidinyl-Histidine [cytoplasm]. Transport of ThrHisHis, Extracellular, encoded by Slc15a1 or Slc15a2.
- H+ [extracellular] + Threonyl-Isoleucyl-Arginine [extracellular] <-> H+ [cytoplasm] + Threonyl-Isoleucyl-Arginine [cytoplasm]. Transport of ThrIleArg, Extracellular, encoded by Slc15a1 or Slc15a2.
- H+ [extracellular] + Threonyl-Methionyl-Arginine [extracellular] <-> H+ [cytoplasm] + Threonyl-Methionyl-Arginine [cytoplasm]. Transport of ThrMetArg, Extracellular, encoded by Slc15a1 or Slc15a2.
- H+ [extracellular] + Threonyl-Phenylalanyl-Arginine [extracellular] <-> H+ [cytoplasm] + Threonyl-Phenylalanyl-Arginine [cytoplasm]. Transport of ThrPheArg, Extracellular, encoded by Slc15a1 or Slc15a2.
- H+ [extracellular] + Threonyl-Seryl-Arginine [extracellular] <-> H+ [cytoplasm] + Threonyl-Seryl-Arginine [cytoplasm]. Transport of ThrSerArg, Extracellular, encoded by Slc15a1 or Slc15a2.
- H+ [extracellular] + Threonyl-Threonyl-Arginine [extracellular] <-> H+ [cytoplasm] + Threonyl-Threonyl-Arginine [cytoplasm]. Transport of ThrThrArg, Extracellular, encoded by Slc15a1 or Slc15a2.
- H+ [extracellular] + Threonyl-Tyrosyl-Methionine [extracellular] <-> H+ [cytoplasm] + Threonyl-Tyrosyl-Methionine [cytoplasm]. Transport of ThrtyrMet, Extracellular, encoded by Slc15a1 or Slc15a2.
- H+ [extracellular] + Tryptophanyl-Alanyl-Proline [extracellular] <-> H+ [cytoplasm] + Tryptophanyl-Alanyl-Proline [cytoplasm]. Transport of TrpAlaPro, Extracellular, encoded by Slc15a1 or Slc15a2.
- H+ [extracellular] + Tryptophanyl-Arginyl-Alanine [extracellular] <-> H+ [cytoplasm] + Tryptophanyl-Arginyl-Alanine [cytoplasm]. Transport of TrpArgAla, Extracellular, encoded by Slc15a1 or Slc15a2.
- H+ [extracellular] + Tryptophanyl-Aspartyl-Aspartate [extracellular] <-> H+ [cytoplasm] + Tryptophanyl-Aspartyl-Aspartate [cytoplasm]. Transport of TrpAspAsp, Extracellular, encoded by Slc15a1 or Slc15a2.
- H+ [extracellular] + Tryptophanyl-Glutaminyl-Glutamine [extracellular] <-> H+ [cytoplasm] + Tryptophanyl-Glutaminyl-Glutamine [cytoplasm]. Transport of TrpGlnGln, Extracellular, encoded by Slc15a1 or Slc15a2.
- H+ [extracellular] + Tryptophanyl-Glutamyl-Glycine [extracellular] <-> H+ [cytoplasm] + Tryptophanyl-Glutamyl-Glycine [cytoplasm]. Transport of TrpGluGly, Extracellular, encoded by Slc15a1 or Slc15a2.
- H+ [extracellular] + Tryptophanyl-Glutamyl-Leucine [extracellular] <-> H+ [cytoplasm] + Tryptophanyl-Glutamyl-Leucine [cytoplasm]. Transport of TrpGluLeu, Extracellular, encoded by Slc15a1 or Slc15a2.
- H+ [extracellular] + Tryptophanyl-Glutamyl-Proline [extracellular] <-> H+ [cytoplasm] + Tryptophanyl-Glutamyl-Proline [cytoplasm]. Transport of TrpGluPro, Extracellular, encoded by Slc15a1 or Slc15a2.
- H+ [extracellular] + Tryptophanyl-Glutamyl-Tyrosine [extracellular] <-> H+ [cytoplasm] + Tryptophanyl-Glutamyl-Tyrosine [cytoplasm]. Transport of TrpGlutyr, Extracellular, encoded by Slc15a1 or Slc15a2.
- H+ [extracellular] + Tryptophanyl-Glycyl-Leucine [extracellular] <-> H+ [cytoplasm] + Tryptophanyl-Glycyl-Leucine [cytoplasm]. Transport of TrpGlyLeu, Extracellular, encoded by Slc15a1 or Slc15a2.
- H+ [extracellular] + Tryptophanyl-Glycyl-Phenylalanine [extracellular] <-> H+ [cytoplasm] + Tryptophanyl-Glycyl-Phenylalanine [cytoplasm]. Transport of TrpGlyPhe, Extracellular, encoded by Slc15a1 or Slc15a2.
- H+ [extracellular] + Tryptophanyl-Glycyl-Valine [extracellular] <-> H+ [cytoplasm] + Tryptophanyl-Glycyl-Valine [cytoplasm]. Transport of TrpGlyVal, Extracellular, encoded by Slc15a1 or Slc15a2.
- H+ [extracellular] + Tryptophanyl-Histidyl-Methionine [extracellular] <-> H+ [cytoplasm] + Tryptophanyl-Histidyl-Methionine [cytoplasm]. Transport of TrpHisMet, Extracellular, encoded by Slc15a1 or Slc15a2.
- H+ [extracellular] + Tryptophanyl-Isoleucyl-Lysine [extracellular] <-> H+ [cytoplasm] + Tryptophanyl-Isoleucyl-Lysine [cytoplasm]. Transport of TrpIleLys, Extracellular, encoded by Slc15a1 or Slc15a2.
- H+ [extracellular] + Tryptophanyl-Isoleucyl-Tryptophan [extracellular] <-> H+ [cytoplasm] + Tryptophanyl-Isoleucyl-Tryptophan [cytoplasm]. Transport of TrpIleTrp, Extracellular, encoded by Slc15a1 or Slc15a2.
- H+ [extracellular] + Tryptophanyl-Leucyl-Valine [extracellular] <-> H+ [cytoplasm] + Tryptophanyl-Leucyl-Valine [cytoplasm]. Transport of TrpLeuVal, Extracellular, encoded by Slc15a1 or Slc15a2.
- H+ [extracellular] + Tryptophanyl-Lysine [extracellular] <-> H+ [cytoplasm] + Tryptophanyl-Lysine [cytoplasm]. Transport of TrpLys, Extracellular, encoded by Slc15a1 or Slc15a2.
- H+ [extracellular] + Tryptophanyl-Methionyl-Arginine [extracellular] <-> H+ [cytoplasm] + Tryptophanyl-Methionyl-Arginine [cytoplasm]. Transport of TrpMetArg, Extracellular, encoded by Slc15a1 or Slc15a2.

Subsystem: Transport, extracellular